1840518.6 (emmamglass/bacterialvaginosis_interactions): Glycolysis / Gluconeogenesis
Organism: Gardnerella sp. 30-4
15 reactions and 22 genes.
The model file names no subsystems; reactions are grouped by the subsystem or pathway that their identifiers have in BiGG, VMH, KEGG or MetaCyc, so a group may be only a fragment of its pathway.
Identifiers like gva:HMPREF0424_0114 are KEGG genes, often of other species, which seem to stand in for this genome's matching genes.

- 1,6-di-O-phosphonato-beta-D-fructofuranose <-> Glycerone-phosphate + Glyceraldehyde3-phosphate in the cytosol. 1,6-Diphosphofructose aldolase (EC 4.1.2.13), encoded by gva:HMPREF0424_0114.
- Glyceraldehyde3-phosphate <-> Glycerone-phosphate in the cytosol. Triosephosphate Isomerase (EC 5.3.1.1), encoded by tgy:X802_05030 or gva:HMPREF0424_0907.
- NAD + Phosphate + Glyceraldehyde3-phosphate <-> NADH + H+ + 1,3-Bisphospho-D-glycerate in the cytosol. 3-phosphoglyceraldehyde dehydrogenase (EC 1.2.1.12, 1.2.1.59), encoded by gva:HMPREF0424_0471.
- ATP + 3-Phosphoglycerate <-> 1,3-Bisphospho-D-glycerate + ADP in the cytosol. 3-PGK (EC 2.7.2.3), encoded by gva:HMPREF0424_0908 or dsd:GD606_04755.
- NAD + L-Lactate <-> NADH + Pyruvate + H+ in the cytosol. (S)-Lactate:NAD+ oxidoreductase (EC 1.1.1.27), encoded by gva:HMPREF0424_0663.
- ADP + Phosphoenolpyruvate + H+ <-> ATP + Pyruvate in the cytosol. ATP:pyruvate 2-O-phosphotransferase (EC 2.7.1.40), encoded by gva:HMPREF0424_0607.
- Pyruvate + TPP + H+ -> CO2 + 2-Hydroxyethyl-ThPP in the cytosol. pyruvate dehydrogenase E1 component alpha subunit (EC 1.2.4.1, 2.2.1.6, 4.1.1.1), encoded by gva:HMPREF0424_1043.
- Glucose-1-phosphate <-> D-glucose-6-phosphate in the cytosol. Phosphoglucomutase (EC 5.4.2.2, 5.4.2.5), encoded by gvh:HMPREF9231_1168 or stur:STURON_00823.
- D-glucose-6-phosphate <-> beta-D-Glucose 6-phosphate in the cytosol. Glucose-6-Phosphate Isomerase (EC 5.1.3.15, 5.3.1.9), encoded by gva:HMPREF0424_0343 or sniv:SFSGTM_15350.
- beta-D-Glucose 6-phosphate <-> D-fructose-6-phosphate in the cytosol. Glucose-6-Phosphate Isomerase (EC 5.3.1.9), encoded by gva:HMPREF0424_0343 or sniv:SFSGTM_15350.
- 3-Phosphoglycerate <-> 2-Phospho-D-glycerate in the cytosol. 2-Phospho-D-glycerate 2,3-phosphomutase (EC 5.4.2.1, 5.4.2.11, 5.4.2.12), encoded by bths:CNY62_11350 or pdo:PSDT_1143 or mib:UY43_C0001G0586 or dei:C4375_07845 or nic:DSQ20_01035 or bcho:BcFMB_06125.
- 2-Phospho-D-glycerate <-> Phosphoenolpyruvate + H2O in the cytosol. 14-3-2-protein (EC 4.2.1.11), encoded by gva:HMPREF0424_0662.
- Ethanol + NAD <-> NADH + H+ + Acetaldehyde in the cytosol. ALCOHOL-DEHYDROG-RXN (EC 1.1.1.1, 1.1.1.71), encoded by gva:HMPREF0424_0254.
- 6-O-phosphonato-alpha-D-glucopyranose <-> 6-O-phosphonato-beta-D-fructofuranose in the cytosol. RXN-6182 (EC 5.3.1.9), encoded by gva:HMPREF0424_0343 or sniv:SFSGTM_15350.
- H2O + Glucose-1-phosphate -> Phosphate + ALPHA-D-GLUCOSE in the cytosol. Alpha-D-Glucose-1-Phosphate Phosphohydrolase (EC 3.1.3.10), encoded by gvh:HMPREF9231_1023.

Genes: gva:HMPREF0424_0114, gva:HMPREF0424_0663, gva:HMPREF0424_0662, gvh:HMPREF9231_1168, stur:STURON_00823, tgy:X802_05030, gva:HMPREF0424_0907, bths:CNY62_11350, pdo:PSDT_1143, mib:UY43_C0001G0586, dei:C4375_07845, nic:DSQ20_01035, bcho:BcFMB_06125, gva:HMPREF0424_0908, dsd:GD606_04755, gva:HMPREF0424_0254, gva:HMPREF0424_0471, gva:HMPREF0424_0343, sniv:SFSGTM_15350, gva:HMPREF0424_0607, gvh:HMPREF9231_1023, gva:HMPREF0424_1043